One subsystem of Gut microbiome atlas model msp_1099c, a genome-scale metabolic model of Bifidobacterium thermacidophilum (metagenomic species pangenome msp_1099c): 3 reactions.
The model file names no subsystems; reactions are grouped by the subsystem or pathway that their identifiers have in BiGG, VMH, KEGG or MetaCyc, so a group may be only a fragment of its pathway.

1. rxn11789, EC 2.4.1.17
   UDPglucuronate + Codeine ⇌ UDP + Codeine-6-glucuronide  (cytosol)

2. rxn11790, EC 2.4.1.17
   UDPglucuronate + Morphine ⇌ UDP + Morphine-3-glucuronide  (cytosol)

3. rxn11791, EC 2.4.1.17
   UDPglucuronate + Morphine ⇌ UDP + Morphine-6-glucuronide  (cytosol)

Subsystem: Drug metabolism - cytochrome P450